Alanine and Aspartate Metabolism in an organism or community that the file does not name
Subsystem of W292_S349.asm1 (Gibbons-Lab/2023_cdiff_venturelli), a genome-scale metabolic model of an organism or community that the file does not name. It holds 6 reactions and 16 genes.
The model file names no subsystems; reactions are grouped by the subsystem or pathway that their identifiers have in BiGG, VMH, KEGG or MetaCyc, so a group may be only a fragment of its pathway.

- L-Alanine <=> D-Alanine in the cytosol. Alanine racemase (EC 5.1.1.1), encoded by W292_S349_k141_25_33 or W292_S349_k141_45_49 or W292_S349_k141_63_84 or W292_S349_k141_67_101 or W292_S349_k141_78_7 or W292_S349_k141_80_29. Rhea 20249, 20250; KEGG R00401; MetaNetX MNXR95693.
- D-Aspartate <=> L-Aspartate in the cytosol. Aspartate racemase (EC 5.1.1.13), encoded by W292_S349_k141_99_186. Rhea 14973, 14974; KEGG R00491; MetaNetX MNXR96097.
- L-Aspartate + ATP + L-Glutamine + H2O => AMP + L-Asparagine + L-Glutamate + H+ + Diphosphate in the cytosol. Asparagine synthase (glutamine-hydrolysing) (EC 6.3.5.4), encoded by W292_S349_k141_63_44 or W292_S349_k141_78_101 or W292_S349_k141_78_3. Rhea 12228, 12229; KEGG R00578; MetaNetX MNXR96059.
- L-Asparagine + H2O => L-Aspartate + Ammonium in the cytosol. L-asparaginase (EC 3.5.1.1, 3.5.1.38, 3.5.5.4), encoded by W292_S349_k141_63_44 or W292_S349_k141_78_101 or W292_S349_k141_78_3. Rhea 21016, 21017; KEGG R00485; MetaNetX MNXR96056.
- L-Aspartate + ATP + Ammonium => AMP + L-Asparagine + H+ + Diphosphate in the cytosol. Asparagine synthetase (EC 6.3.1.1, 6.3.5.4), encoded by W292_S349_k141_67_25. Rhea 11372, 11373; KEGG R00483; MetaNetX MNXR96060.
- 2-Oxoglutarate + L-Aspartate <=> L-Glutamate + Oxaloacetate in the cytosol. Aspartate transaminase (EC 2.6.1.1), encoded by W292_S349_k141_67_209 or W292_S349_k141_67_346 or W292_S349_k141_80_21 or W292_S349_k141_82_1 or W292_S349_k141_95_356. Rhea 21824, 21825; KEGG R00355; MetaNetX MNXR96079.

Genes: W292_S349_k141_25_33, W292_S349_k141_45_49, W292_S349_k141_63_84, W292_S349_k141_67_101, W292_S349_k141_78_7, W292_S349_k141_80_29, W292_S349_k141_63_44, W292_S349_k141_78_101, W292_S349_k141_78_3, W292_S349_k141_67_25, W292_S349_k141_99_186, W292_S349_k141_67_209, W292_S349_k141_67_346, W292_S349_k141_80_21, W292_S349_k141_82_1, W292_S349_k141_95_356